One subsystem of EMBL GEMs Lactobacillus pobuzihii E100301 KCTC 13174, a genome-scale metabolic model of Lactobacillus pobuzihii E100301 KCTC 13174: 10 reactions and 8 genes.
The model file names no subsystems; reactions are grouped by the subsystem or pathway that their identifiers have in BiGG, VMH, KEGG or MetaCyc, so a group may be only a fragment of its pathway.

1. Tetrahydrodipicolinate acetyltransferase, EC 2.3.1.-, 2.3.1.89
   Acetyl-CoA + H2O + 2,3,4,5-Tetrahydrodipicolinate -> CoA + N Acetyl L 2 amino 6 oxopimelate  (cytosol)
   Genes: WP_017868558.1

2. Acetyl L L diaminopimelate aminotransferase
   L-Glutamate + N Acetyl L 2 amino 6 oxopimelate -> 2-Oxoglutarate + N6 Acetyl LL 2 6 diaminopimelate  (cytosol)
   Genes: WP_017868181.1

3. N6 acetyl LL 2 6 diaminoheptanedioate amidohydrolase
   H2O + N6 Acetyl LL 2 6 diaminopimelate <-> LL-2,6-Diaminoheptanedioate + Acetate  (cytosol)
   Genes: WP_017868557.1

4. Gamma glutamyltransferase, EC 3.4.19, 3.4.19.13
   Reduced glutathione + H2O <-> Cys-Gly + L-Glutamate  (extracellular space)
   Genes: WP_017867164.1

5. O succinylhomoserine lyase  methanethiol, EC 4.2.99.9
   O-Succinyl-L-homoserine + Methanethiol -> H+ + L-Methionine + Succinate  (cytosol)
   Genes: WP_017867626.1

6. L methionine R oxide  H2O2
   Hydrogen peroxide + L-Methionine -> H2O + L methionine R oxide  (cytosol)
   Genes: WP_017867805.1

7. L methionine R oxide reductase  trdrd
   Reduced thioredoxin + L methionine R oxide -> H2O + L-Methionine + Oxidized thioredoxin  (cytosol)
   Genes: WP_017867805.1

8. L methionine S oxide reductase  H2O2
   Hydrogen peroxide + L-Methionine -> H2O + L Methionine S oxide  (cytosol)
   Genes: WP_017867426.1

9. L methionine S oxide reductase  trdrd, EC 1.8.4.13, 1.8.4.14
   Reduced thioredoxin + L Methionine S oxide -> H2O + L-Methionine + Oxidized thioredoxin  (cytosol)
   Genes: WP_017867426.1

10. Tryptophanase  L cysteine, EC 4.4.1.1, 4.4.1.28, 4.4.1.8
   L-Cysteine + H2O -> H+ + Hydrogen sulfide + Ammonium + Pyruvate  (cytosol)
   Genes: WP_017867591.1

Genes: WP_017868557.1, WP_017868558.1, WP_017868181.1, WP_017867164.1, WP_017867805.1, WP_017867426.1, WP_017867626.1, WP_017867591.1

Subsystem: Amino acids and related molecules